Phosphatidylcholine Biosynthesis PC(22:4(7Z,10Z,13Z,16Z)/20:3(8Z,11Z,14Z)) (SMP0014898, PW015769)

Organism: Homo sapiens
Category: Metabolic

Summary:
Phosphatidylcholines (PC) are a class of phospholipids that incorporate a phosphocholine headgroup into a diacylglycerol backbone. They are the most abundant phospholipid in eukaryotic cell membranes and has both structural and signalling roles. In eukaryotes, there exist two phosphatidylcholine biosynthesis pathways: the Kennedy pathway and the methylation pathway. The Kennedy pathway begins with the direct phosphorylation of free choline into phosphocholine followed by conversion into CDP-choline and subsequently phosphatidylcholine. It is the major synthesis route in animals. The methylation pathway involves the 3 successive methylations of phosphatidylethanolamine to form phosphatidylcholine. The first reaction of the Kennedy pathway involves the cytosol-localized enzyme choline/ethanolamine kinase catalyzing the conversion of choline into phosphocholine. Second, choline-phosphate cytidylyltransferase, localized to the endoplasmic reticulum membrane, catalyzes the conversion of phosphocholine to CDP-choline. Last, choline/ethanolaminephosphotransferase catalyzes phosphatidylcholine biosynthesis from CDP-choline. It requires either magnesium or manganese ions as cofactors. A parallel Kennedy pathway forms phosphatidylethanolamine from ethanolamine - the only difference being a different enzyme, ethanolamine-phosphate cytidylyltransferase, catalyzing the second step. Phosphatidylethanolamine is also synthesized from phosphatidylserine in the mitochondrial membrane by phosphatidylserine decarboxylase. Phosphatidylethanolamine funnels into the methylation pathway in which phosphatidylethanolamine N-methyltransferase (PEMT) then catalyzes three sequential N-methylation steps to convert phosphatidylethanolamine to phosphatidylcholine. PEMT uses S-adenosyl-L-methionine as a methyl donor.

Steps:
1. PS(22:4(7Z,10Z,13Z,16Z)/20:3(8Z,11Z,14Z)) => PE(22:4(7Z,10Z,13Z,16Z)/20:3(8Z,11Z,14Z)) + Carbon dioxide; catalysed by Phosphatidylserine decarboxylase proenzyme (PISD)
2. PE(22:4(7Z,10Z,13Z,16Z)/20:3(8Z,11Z,14Z)) + S-Adenosylmethionine => S-Adenosylhomocysteine + PE-NMe(22:4(7Z,10Z,13Z,16Z)/20:3(8Z,11Z,14Z)); catalysed by Phosphatidylethanolamine N-methyltransferase (PEMT)
3. PE-NMe(22:4(7Z,10Z,13Z,16Z)/20:3(8Z,11Z,14Z)) + S-Adenosylmethionine => S-Adenosylhomocysteine + PE-NMe2(22:4(7Z,10Z,13Z,16Z)/20:3(8Z,11Z,14Z)); catalysed by Phosphatidylethanolamine N-methyltransferase (PEMT); EC 2.1.1.71
4. PE-NMe2(22:4(7Z,10Z,13Z,16Z)/20:3(8Z,11Z,14Z)) + S-Adenosylmethionine => S-Adenosylhomocysteine + PC(22:4(7Z,10Z,13Z,16Z)/20:3(8Z,11Z,14Z)); catalysed by Phosphatidylethanolamine N-methyltransferase (PEMT); EC 2.1.1.71
5. Ethanolamine + Adenosine triphosphate => Adenosine diphosphate + Hydrogen Ion + O-Phosphoethanolamine; catalysed by Choline kinase alpha (CHKA); EC 2.7.1.82
6. Cytidine triphosphate + O-Phosphoethanolamine => CDP-Ethanolamine + Pyrophosphate; catalysed by Ethanolamine-phosphate cytidylyltransferase (PCYT2); EC 2.7.7.14
7. DG(22:4(7Z,10Z,13Z,16Z)/20:3(8Z,11Z,14Z)/0:0) + CDP-Ethanolamine => Cytidine monophosphate + PE(22:4(7Z,10Z,13Z,16Z)/20:3(8Z,11Z,14Z)); catalysed by Choline/ethanolaminephosphotransferase 1 (CEPT1)
8. Choline + Adenosine triphosphate => Adenosine diphosphate + Phosphorylcholine; catalysed by Choline kinase alpha (CHKA)
9. Cytidine triphosphate + Phosphorylcholine => CDP-Choline + Pyrophosphate; catalysed by Choline-phosphate cytidylyltransferase A (PCYT1A); EC 2.7.7.15
10. DG(22:4(7Z,10Z,13Z,16Z)/20:3(8Z,11Z,14Z)/0:0) + CDP-Choline => Cytidine monophosphate + PC(22:4(7Z,10Z,13Z,16Z)/20:3(8Z,11Z,14Z)) + Hydrogen Ion; catalysed by Choline/ethanolaminephosphotransferase 1 (CEPT1)

Proteins:
Phosphatidylethanolamine N-methyltransferase (PEMT, Q9UBM1); Phosphatidylserine decarboxylase proenzyme (PISD, Q9UG56); Ethanolamine-phosphate cytidylyltransferase (PCYT2, Q99447); Choline/ethanolaminephosphotransferase 1 (CEPT1, Q9Y6K0); Choline kinase alpha (CHKA, P35790); Choline-phosphate cytidylyltransferase A (PCYT1A, P49585)

Metabolites:
Adenosine diphosphate; Adenosine triphosphate; CDP-Choline; CDP-Ethanolamine; Carbon dioxide; Choline; Cytidine monophosphate; Cytidine triphosphate; DG(22:4(7Z,10Z,13Z,16Z)/20:3(8Z,11Z,14Z)/0:0); Ethanolamine; Hydrogen Ion; O-Phosphoethanolamine; PC(22:4(7Z,10Z,13Z,16Z)/20:3(8Z,11Z,14Z)); PE(22:4(7Z,10Z,13Z,16Z)/20:3(8Z,11Z,14Z)); PE-NMe(22:4(7Z,10Z,13Z,16Z)/20:3(8Z,11Z,14Z)); PE-NMe2(22:4(7Z,10Z,13Z,16Z)/20:3(8Z,11Z,14Z)); PS(22:4(7Z,10Z,13Z,16Z)/20:3(8Z,11Z,14Z)); Phosphorylcholine; Pyrophosphate; S-Adenosylhomocysteine; S-Adenosylmethionine

References:
PMID 19915674, PMID 22791820, PMID 10893425, PMID 24387990, PMID 24387991, PMID 7918629, PMID 9083101, PMID 14702039